One subsystem of blankName (saracardoso/Metabolic_Models), a genome-scale metabolic model of Homo sapiens: 20 reactions and 15 genes.

1. MAR02190, EC 2.3.1.199
   H+ + malonyl-CoA + palmitoyl-CoA => 3-oxooctadecanoyl-CoA + CO2 + CoA  (cytosol)
   Genes: ELOVL5 or ELOVL1 or ELOVL4 or ELOVL3 or ELOVL7 or ELOVL6 or ELOVL2
   Evidence: PMID 16564093, 19505953, 17583696, 12032166, 11567032
   KEGG R07758; MetaNetX MNXR124433

2. MAR02191, EC 1.1.1.330
   3-oxooctadecanoyl-CoA + H+ + NADPH => 3-hydroxyoctadecanoyl-CoA + NADP+  (cytosol)
   Genes: HSD17B12
   Evidence: PMID 10479480, 12482854
   Rhea 35301, 35299; KEGG R07759; MetaNetX MNXR103465

3. MAR02193, EC 4.2.1.134
   3-hydroxyoctadecanoyl-CoA => (2E)-octadecenoyl-CoA + H2O  (cytosol)
   Genes: HACD3 or HIGD2A or HACD1 or HACD4 or HACD2
   Evidence: PMID 16564093, 4379659
   Rhea 35348, 35347; KEGG R07760

4. MAR02194, EC 1.3.1.93
   (2E)-octadecenoyl-CoA + H+ + NADPH => NADP+ + stearoyl-CoA  (cytosol)
   Genes: TECR or TECRL
   Evidence: PMID 12482854, 10479480
   KEGG R07761; MetaNetX MNXR97895

5. MAR02201, EC 2.3.1.199
   H+ + malonyl-CoA + stearoyl-CoA => 3-oxoeicosanoyl-CoA + CO2 + CoA  (cytosol)
   Genes: ELOVL5 or ELOVL1 or ELOVL4 or ELOVL3 or ELOVL7 or ELOVL6 or ELOVL2
   Evidence: PMID 10479480
   MetaNetX MNXR103450

6. MAR02202, EC 1.1.1.330
   3-oxoeicosanoyl-CoA + H+ + NADPH => 3-hydroxyeicosanoyl-CoA + NADP+  (cytosol)
   Genes: HSD17B12
   Evidence: PMID 10479480
   MetaNetX MNXR103451

7. MAR02203, EC 4.2.1.134
   3-hydroxyeicosanoyl-CoA => (2E)-eicosenoyl-CoA + H2O  (cytosol)
   Genes: HACD3 or HIGD2A or HACD1 or HACD4 or HACD2
   Evidence: PMID 10479480
   MetaNetX MNXR103452

8. MAR02204, EC 1.3.1.93
   (2E)-eicosenoyl-CoA + H+ + NADPH => eicosanoyl-CoA + NADP+  (cytosol)
   Genes: TECR or TECRL
   Evidence: PMID 10479480
   Rhea 39180, 39179; MetaNetX MNXR103453

9. MAR02205, EC 2.3.1.199
   eicosanoyl-CoA + H+ + malonyl-CoA => 3-oxodocosanoyl-CoA + CO2 + CoA  (cytosol)
   Genes: ELOVL5 or ELOVL1 or ELOVL4 or ELOVL3 or ELOVL7 or ELOVL6 or ELOVL2
   Evidence: PMID 10479480, 19826053
   Rhea 35328, 35327; MetaNetX MNXR103454

10. MAR02208, EC 1.1.1.330
   3-oxodocosanoyl-CoA + H+ + NADPH => 3-hydroxydocosanoyl-CoA + NADP+  (cytosol)
   Genes: HSD17B12
   Evidence: PMID 10479480
   Rhea 35345, 35343; MetaNetX MNXR103455

11. MAR02209, EC 4.2.1.134
   3-hydroxydocosanoyl-CoA => (2E)-docosenoyl-CoA + H2O  (cytosol)
   Genes: HACD3 or HIGD2A or HACD1 or HACD4 or HACD2
   Evidence: PMID 10479480
   MetaNetX MNXR103456

12. MAR02210, EC 1.3.1.93
   (2E)-docosenoyl-CoA + H+ + NADPH => docosanoyl-CoA + NADP+  (cytosol)
   Genes: TECR or TECRL
   Evidence: PMID 10479480
   Rhea 39192, 39191; MetaNetX MNXR103457

13. MAR02211, EC 2.3.1.199
   docosanoyl-CoA + H+ + malonyl-CoA => 3-oxotetracosanoyl-CoA + CO2 + CoA  (cytosol)
   Genes: ELOVL5 or ELOVL1 or ELOVL4 or ELOVL3 or ELOVL7 or ELOVL6 or ELOVL2
   Evidence: PMID 10479480
   Rhea 36508, 36507; MetaNetX MNXR103458

14. MAR02212, EC 1.1.1.330
   3-oxotetracosanoyl-CoA + H+ + NADPH => 3-hydroxytetracosanoyl-CoA + NADP+  (cytosol)
   Genes: HSD17B12
   Evidence: PMID 10479480
   MetaNetX MNXR103459

15. MAR02213, EC 4.2.1.134
   3-hydroxytetracosanoyl-CoA => (2E)-tetracosenoyl-CoA + H2O  (cytosol)
   Genes: HACD3 or HIGD2A or HACD1 or HACD4 or HACD2
   Evidence: PMID 10479480
   MetaNetX MNXR103460

16. MAR02214, EC 1.3.1.93
   (2E)-tetracosenoyl-CoA + H+ + NADPH => NADP+ + tetracosanoyl-CoA  (cytosol)
   Genes: TECR or TECRL
   Evidence: PMID 10479480
   Rhea 39204, 39203; MetaNetX MNXR103461

17. MAR02215, EC 2.3.1.199
   H+ + malonyl-CoA + tetracosanoyl-CoA => 3-oxohexacosanoyl-CoA + CO2 + CoA  (cytosol)
   Genes: ELOVL5 or ELOVL1 or ELOVL4 or ELOVL3 or ELOVL7 or ELOVL6 or ELOVL2
   Evidence: PMID 18728184, 16036915
   Rhea 36516, 36515

18. MAR02217, EC 1.1.1.330
   3-oxohexacosanoyl-CoA + H+ + NADPH => 3-hydroxyhexacosanoyl-CoA + NADP+  (cytosol)
   Genes: HSD17B12

19. MAR02218, EC 4.2.1.134
   3-hydroxyhexacosanoyl-CoA => (2E)-hexacosenoyl-CoA + H2O  (cytosol)
   Genes: HACD3 or HIGD2A or HACD1 or HACD4 or HACD2

20. MAR02219, EC 1.3.1.93
   (2E)-hexacosenoyl-CoA + H+ + NADPH => hexacosanoyl-CoA + NADP+  (cytosol)
   Genes: TECR or TECRL
   Rhea 39216, 39215

Subsystem: Fatty acid elongation (even-chain)